Riboflavin metabolism in Enterococcus casseliflavus EC20
Subsystem of KBase model GCF_000157355.2, a genome-scale metabolic model of Enterococcus casseliflavus EC20. It holds 9 reactions and 5 genes.
The model file names no subsystems; reactions are grouped by the subsystem or pathway that their identifiers have in BiGG, VMH, KEGG or MetaCyc, so a group may be only a fragment of its pathway.

- D-Ribulose5-phosphate => Formate + H+ + 3-4-dihydroxy-2-butanone4-phosphate in the cytosol. D-ribulose 5-phosphate formate-lyase (L-3,4-dihydroxybutan-2-one 4-phosphate-forming) (EC 4.1.99.12), encoded by ECBG_RS14910.
- 4--1-D-Ribitylamino-5-aminouracil + 3-4-dihydroxy-2-butanone4-phosphate <=> 2 H2O + Phosphate + H+ + 6-7-Dimethyl-8--1-D-ribityllumazine in the cytosol. 5-amino-6-(D-ribitylamino)uracil butanedionetransferase (EC 2.5.1.78), encoded by ECBG_RS14905.
- H+ + 2 6-7-Dimethyl-8--1-D-ribityllumazine => Riboflavin + 4--1-D-Ribitylamino-5-aminouracil in the cytosol. 6,7-Dimethyl-8-(1-D-ribityl)lumazine:6,7-dimethyl-8-(1-D-ribityl)lumazine 2,3-butanediyltransferase (EC 2.5.1.9), encoded by ECBG_RS14915.
- ATP + Riboflavin <=> ADP + FMN + H+ in the cytosol. ATP:riboflavin 5'-phosphotransferase (EC 2.7.1.26), encoded by ECBG_RS07040.
- ATP + FMN => PPi + FAD in the cytosol. ATP:FMN adenylyltransferase (EC 2.7.7.2), encoded by ECBG_RS07040.
- 3 H2O + GTP => PPi + Formate + 3 H+ + 2,5-Diamino-6-(5'-phosphoribosylamino)-4-pyrimidineone in the cytosol. GTP 7,8-8,9-dihydrolase (diphosphate-forming) (EC 3.5.4.25), encoded by ECBG_RS14910.
- H2O + H+ + 2,5-Diamino-6-(5'-phosphoribosylamino)-4-pyrimidineone => NH3 + 5-Amino-6--5-phosphoribosylaminouracil in the cytosol. 2,5-Diamino-6-hydroxy-4-(5-phosphoribosylamino)-pyrimidine 2-aminohydrolase (EC 3.5.4.26), encoded by ECBG_RS14920.
- NADP + 5-Amino-6--5-phosphoribitylaminouracil <=> NADPH + H+ + 5-Amino-6--5-phosphoribosylaminouracil in the cytosol. 5-amino-6-(5-phosphoribitylamino)uracil:NADP+ 1'-oxidoreductase (EC 1.1.1.193), encoded by ECBG_RS14920.
- H2O + 5-Amino-6--5-phosphoribitylaminouracil => Phosphate + 4--1-D-Ribitylamino-5-aminouracil in the cytosol. pyrimidine phosphatase (EC 3.1.3.-, 3.1.3.104), no gene assigned.

Genes: ECBG_RS14910, ECBG_RS07040, ECBG_RS14905, ECBG_RS14915, ECBG_RS14920